One subsystem of AGORA2 Lactobacillus paracasei 32G, a genome-scale metabolic model of Lactobacillus paracasei 32G, version 2.01: 3 reactions and 6 genes.
Reactions are grouped by the subsystem they have in other AGORA2 strains.

- dTTP + D-Glucose 1-phosphate + H+ -> dTDP-glucose(2-) + Diphosphate in the cytoplasm. Glucose-1-Phosphate Thymidylyltransferase (EC 2.7.7.24), encoded by WP_003575759.1 or LCA32G_RS09870.
- dTDP-glucose(2-) -> dTDP-4-dehydro-6-deoxy-alpha-D-glucose(2-) + H2O in the cytoplasm. DTDPglucose 4, 6-Dehydratase (EC 4.2.1.46), encoded by WP_003575753.1 or LCA32G_RS09860.
- ATP + alpha-D-Ribose 5-phosphate <-> ADP + H+ + D-Ribose 1,5-bisphosphate in the cytoplasm. ATP:D-ribose-5-phosphate 1-phosphotransferase, encoded by LCA32G_RS06240 or WP_003569954.1.

Subsystem: Nucleotide sugar metabolism